A KEGG organism pathway
Organism: Sedimentibacter sp. MB35-C1 (Prokaryotes > Bacteria > other Bacillota > Sedimentibacter)
Genes are placed on KEGG's reference pathway by orthology. The organism may not use every step.
Only part of this genome's gene assignments is listed here.

## Reaction sequence 1 (genes listed for only part of it)
Step 1: L-Arginine => Agmatine. Reaction R00566.
Step 2: Agmatine => Putrescine. Reaction R01157.
Step 3: New starting compound: S-Adenosyl-L-methionine => S-Adenosylmethioninamine. S-Adenosyl-L-methionine + H+ <=> S-Adenosylmethioninamine + CO2 (R00178, EC 4.1.1.50). Catalysed by S-adenosylmethionine decarboxylase: speD (RBQ61_00200).
Step 4: S-Adenosylmethioninamine + Putrescine => Spermidine. S-Adenosylmethioninamine + Putrescine <=> 5'-Methylthioadenosine + Spermidine (R01920, EC 2.5.1.16). Catalysed by spermidine synthase: speE (RBQ61_00195).

## Further reactions
  N-Acetylputrescine => N4-Acetylaminobutanal. N-Acetylputrescine + H2O + Oxygen <=> N4-Acetylaminobutanal + Ammonia + Hydrogen peroxide (R04025, EC 1.4.3.4). Catalysed by monoamine oxidase: RBQ61_11915.
  L-Ornithine <=> L-Glutamate 5-semialdehyde. L-Ornithine + 2-Oxoglutarate <=> L-Glutamate 5-semialdehyde + L-Glutamate (R00667, EC 2.6.1.13). Catalysed by ornithine--oxo-acid transaminase: rocD (RBQ61_04550).
  L-Glutamate 5-semialdehyde => L-Glutamate. L-Glutamate 5-semialdehyde + NADP+ + H2O <=> L-Glutamate + NADPH + H+ (R13148, EC 1.2.1.88). Catalysed by 1-pyrroline-5-carboxylate dehydrogenase: pruA (RBQ61_08140).
  L-Arginine => L-Ornithine. L-Arginine + H2O <=> L-Ornithine + Urea (R00551, EC 3.5.3.1). Catalysed by arginase: rocF (RBQ61_01580), rocF (RBQ61_12325).
  L-Glutamate 5-semialdehyde => L-Glutamate. L-Glutamate 5-semialdehyde + NAD+ + H2O <=> L-Glutamate + NADH + H+ (R00245, EC 1.2.1.88). Catalysed by 1-pyrroline-5-carboxylate dehydrogenase: pruA.
  (S)-1-Pyrroline-5-carboxylate => L-Glutamate. (S)-1-Pyrroline-5-carboxylate + NAD+ + 2 H2O <=> L-Glutamate + NADH + H+ (R00707, EC 1.2.1.88). Catalysed by 1-pyrroline-5-carboxylate dehydrogenase: pruA.
  L-4-Hydroxyglutamate semialdehyde => L-erythro-4-Hydroxyglutamate. L-erythro-4-Hydroxyglutamate + NADH + H+ <=> L-4-Hydroxyglutamate semialdehyde + NAD+ + H2O (R05051, EC 1.2.1.88). Catalysed by 1-pyrroline-5-carboxylate dehydrogenase: pruA.
  L-1-Pyrroline-3-hydroxy-5-carboxylate => L-erythro-4-Hydroxyglutamate. L-1-Pyrroline-3-hydroxy-5-carboxylate + NAD+ + 2 H2O <=> L-erythro-4-Hydroxyglutamate + NADH + H+ (R04444, EC 1.2.1.88). Catalysed by 1-pyrroline-5-carboxylate dehydrogenase: pruA.
  L-1-Pyrroline-3-hydroxy-5-carboxylate => L-erythro-4-Hydroxyglutamate. L-1-Pyrroline-3-hydroxy-5-carboxylate + NADP+ + 2 H2O <=> L-erythro-4-Hydroxyglutamate + NADPH + H+ (R04445, EC 1.2.1.88). Catalysed by 1-pyrroline-5-carboxylate dehydrogenase: pruA.
  D-Proline => 5-Aminopentanoate. 5-Aminopentanoate <=> D-Proline (R02825, EC 1.21.4.1, 1.4.1.12). Catalysed by D-proline reductase (dithiol) PrdA: prdA (RBQ61_04340), prdA (RBQ61_16075); D-proline reductase (dithiol) PrdB: prdB (RBQ61_04350), prdB (RBQ61_16085); 2,4-diaminopentanoate dehydrogenase: ord (RBQ61_08925).

This pathway is Arginine and proline metabolism - Sedimentibacter sp. MB35-C1.
KEGG pathway sedm00330
Class: Metabolism > Amino acid metabolism
